One subsystem of Bifidobacterium longum infantis ATCC 15697 (SysBioengLab/iLR578), a genome-scale metabolic model of Bifidobacterium longum subsp. infantis: 5 reactions and 3 genes.

1. 4-amino-2-methyl-5-phosphomethylpyrimidine synthetase
   5-amino-1-(5-phospho-D-ribosyl)imidazole + H2O + NAD+ -> 4-Amino-2-methyl-5-phosphomethylpyrimidine + 2 Formate + 3 H+ + NADH  (cytosol)
   Genes: Blon_0796

2. phosphomethylpyrimidine kinase, EC 2.7.4.7
   4-Amino-2-methyl-5-phosphomethylpyrimidine + ATP -> 2-Methyl-4-amino-5-hydroxymethylpyrimidine diphosphate + ADP  (cytosol)
   Genes: Blon_0794

3. thiamine-phosphate diphosphorylase, EC 2.5.1.3
   2-Methyl-4-amino-5-hydroxymethylpyrimidine diphosphate + 4-Methyl-5-(2-phosphoethyl)-thiazole + H+ -> Diphosphate + Thiamin monophosphate  (cytosol)
   Genes: Blon_0796

4. hydroxymethylpyrimidine kinase (ATP), EC 2.7.1.49
   4-Amino-5-hydroxymethyl-2-methylpyrimidine + ATP -> 4-Amino-2-methyl-5-phosphomethylpyrimidine + ADP + H+  (cytosol)
   Genes: Blon_0794

5. Thiamin Pyrophosphokinase (Ec 2.7.6.2)
   ATP + Thiamin -> AMP + H+ + Thiamine diphosphate  (cytosol)
   Genes: Blon_0901

Subsystem: Thiamine metabolism